A KEGG organism pathway
Organism: Halobacterium sp. GSL-19 (Prokaryotes > Archaea > Methanobacteriota > Halobacterium)
Derived from the reference map by orthology, which does not show that the pathway is active here.

Reactions
* L-Aspartate => 4-Phospho-L-aspartate. ATP + L-Aspartate <=> ADP + 4-Phospho-L-aspartate (R00480, EC 2.7.2.4). Catalysed by aspartate kinase: JT689_11045.
* 4-Phospho-L-aspartate => L-Aspartate 4-semialdehyde. L-Aspartate 4-semialdehyde + Orthophosphate + NADP+ <=> 4-Phospho-L-aspartate + NADPH + H+ (R02291, EC 1.2.1.11). Catalysed by aspartate-semialdehyde dehydrogenase: asd (JT689_07160).
* L-Homoserine <=> L-Aspartate 4-semialdehyde. L-Homoserine + NAD+ <=> L-Aspartate 4-semialdehyde + NADH + H+ (R01773, EC 1.1.1.3). Catalysed by homoserine dehydrogenase: JT689_12185.
* L-Homoserine <=> L-Aspartate 4-semialdehyde. L-Homoserine + NADP+ <=> L-Aspartate 4-semialdehyde + NADPH + H+ (R01775, EC 1.1.1.3). Catalysed by homoserine dehydrogenase: JT689_12185.

This pathway is Lysine biosynthesis - Halobacterium sp. GSL-19.
KEGG pathway hags00300
Class: Metabolism > Amino acid metabolism
